One subsystem of Path2Models BMID000000141138, a genome-scale metabolic model of Haloquadratum walsbyi (strain DSM 16790 / HBSQ001): 3 reactions and 4 genes.
The model assigns no subsystems; reactions are grouped by the KEGG pathway of their KEGG reaction, so a group may be only a fragment of its pathway. Arrows are two-way because the pipeline did not curate directions.

1. Chloroacetic acid halidohydrolase, EC 3.8.1.10, 3.8.1.2, 3.8.1.3, 3.8.1.9
   H(+) + glycolate + Cl(-) <-> chloroacetate + H2O  (intracellular)
   Genes: HQ_RS03875 [HQ1755A] or MetaCyc_GJSR_808_MONOMER

2. benzene,NADH:oxygene 1,2-oxidoreductase, EC 1.14.12.3
   H(+) + NADH(2-) + benzene + dioxygen <-> cis-1,2-dihydrobenzene-1,2-diol + NAD(+)  (intracellular)
   Genes: HQ_RS00640 [HQ1120A] or HQ_RS11875 [HQ3319A]

3. R05446, EC 1.14.13.-
   H2O + Cl(-) + 5-chlorohydroxyquinol + 2 NAD(+) <-> H(+) + 2 NADH(2-) + 2,5-dichloro-p-quinol + dioxygen  (intracellular)
   Genes: HQ_RS00640 [HQ1120A] or HQ_RS11875 [HQ3319A]

Genes: HQ_RS03875, MetaCyc_GJSR_808_MONOMER, HQ_RS00640, HQ_RS11875

Subsystem: Chlorocyclohexane and chlorobenzene degradation